Reactions with no subsystem in Helicobacter pylori (strain SouthAfrica7)
Subsystem of Path2Models BMID000000142827, a genome-scale metabolic model of Helicobacter pylori (strain SouthAfrica7). It holds 12 reactions and 21 genes.

reaction | equation | compartment | EC | gene rule | PMID
succinate:acceptor oxidoreductase | AH2 + fumarate(2-) <-> succinate(2-) + an oxidized electron acceptor | intracellular | 1.3.99.1 | HPSA_00960 or HPSA_00965 or HPSA_00970 | -
O3-acetyl-L-serine:thiosulfate 2-amino-2-carboxyethyltransferase (reducing, L-cysteine-forming) | H(+) + thioredoxin + trioxidosulfanidosulfate(1-) + O-acetyl-L-serine zwitterion <-> thioredoxin disulfide + acetate + L-cysteine zwitterion + HSO(3)(-) | intracellular | 2.5.1.47, 2.5.1.49, 4.2.99.8 | HPSA_00550 | -
citrate oxaloacetate-lyase (forming acetate from the pro-S carboxymethyl group of citrate) | citrate <-> acetate + oxaloacetate | intracellular | 4.1.3.6 | HPSA_00120 | -
methanol:hydrogen-peroxide oxidoreductase | 2 H2O + formaldehyde <-> methanol + hydrogen peroxide | intracellular | 1.11.1.21, 1.11.1.6, 1.11.1.7 | HPSA_02340 or HPSA_04245 | -
Cystathionine L-homocysteine-lyase (deaminating) | H2O + cystathionine <-> homocysteine zwitterion + NH4(+) + pyruvate | intracellular | 4.4.1.8 | HPSA_00545 | -
pyruvate:NAD+ 2-oxidoreductase (CoA-acetylating) | CoA + pyruvate + NAD(+) <-> NADH(2-) + CO(2) + acetyl-CoA(4-) | intracellular | 1.2.1.-, 1.2.1.51, 1.2.4.1, 1.8.1.4, 2.3.1.12 | HPSA_05390 or HPSA_05395 or HPSA_05400 or HPSA_05405 | -
Acetyl-CoA:carbon-dioxide ligase (ADP-forming) | acetyl-CoA(4-) + Carboxybiotin-carboxyl-carrier protein <-> malonyl-CoA(5-) + Holo-[carboxylase] | intracellular | 6.4.1.2 | HPSA_02575 or HPSA_04770 or HPSA_05250 or HPSA_05255 | -
biotin-carboxyl-carrier-protein:carbon-dioxide ligase (ADP-forming) | ATP + bicarbonate + Holo-[carboxylase] <-> Carboxybiotin-carboxyl-carrier protein + ADP + phosphate | intracellular | 6.3.4.14 | HPSA_05255 or HPSA_02575 or HPSA_04770 or HPSA_05250 | -
2-Oxoglutarate dehydrogenase complex | CoA + 2-oxoglutarate + NAD(+) <-> NADH(2-) + CO(2) + succinyl-CoA(5-) | intracellular | 1.2.1.52, 1.2.4.2, 1.8.1.4, 2.3.1.61 | HPSA_02735 or HPSA_02740 or HPSA_02745 or HPSA_02750 | -
2-oxoglutarate:[dihydrolipoyllysine-residue succinyltransferase]-lipoyllysine 2-oxidoreductase (decarboxylating, acceptor-succinylating) | 2 H(+) + 2-oxoglutarate + Enzyme N6-(lipoyl)lysine <-> CO(2) + [Dihydrolipoyllysine-residue succinyltransferase] S-succinyldihydrolipoyllysine | intracellular | 1.2.4.2 | HPSA_02735 or HPSA_02740 or HPSA_02745 or HPSA_02750 | -
citrate hydroxymutase | isocitrate(3-) <-> citrate | intracellular | 4.2.1.3 | HPSA_03745 | -
BIOMASS_REACTION | glycine + L-tyrosine zwitterion + L-aspartate(1-) + L-lysinium(1+) + L-threonine zwitterion + L-isoleucine zwitterion + L-leucine zwitterion + L-valine zwitterion + L-argininium(1+) + L-asparagine zwitterion + glutamate(1-) + L-glutamine zwitterion + L-proline + L-histidine zwitterion + L-alanine zwitterion + L-serine + L-cysteine zwitterion + L-methionine zwitterion + L-phenylalanine + L-tryptophan zwitterion + AMP + GMP(3-) + CMP + UMP(2-) + dAMP + dGMP(2-) + dCMP(2-) + dTMP + glycogen + ATP -> ADP + phosphate + biomass | biomass | - | - | -

Genes: HPSA_00960, HPSA_00965, HPSA_00970, HPSA_05255, HPSA_02575, HPSA_04770, HPSA_05250, HPSA_00550, HPSA_02340, HPSA_04245, HPSA_00545, HPSA_03745, HPSA_05390, HPSA_05395, HPSA_05400, HPSA_05405, HPSA_02735, HPSA_02740, HPSA_02745, HPSA_02750, HPSA_00120